Cardiolipin Biosynthesis CL(18:0/16:1(9Z)/18:1(11Z)/18:1(9Z)) (SMP0069437, PW070450)

Organism: Mus musculus
Category: Metabolic

Summary
Cardiolipin (CL) is an important component of the inner mitochondrial membrane where it constitutes about 20% of the total lipid composition. It is essential for the optimal function of numerous enzymes that are involved in mitochondrial energy metabolism (Wikipedia). Cardiolipin biosynthesis occurs mainly in the mitochondria, but there also exists an alternative synthesis route for CDP-diacylglycerol that takes place in the endoplasmic reticulum. This second route may supplement this pathway. All membrane-localized enzymes are coloured dark green in the image. First, dihydroxyacetone phosphate (or glycerone phosphate) from glycolysis is used by the cytosolic enzyme glycerol-3-phosphate dehydrogenase [NAD(+)] to synthesize sn-glycerol 3-phosphate. Second, the mitochondrial outer membrane enzyme glycerol-3-phosphate acyltransferase esterifies an acyl-group to the sn-1 position of sn-glycerol 3-phosphate to form 1-acyl-sn-glycerol 3-phosphate (lysophosphatidic acid or LPA). Third, the enzyme 1-acyl-sn-glycerol-3-phosphate acyltransferase converts LPA into phosphatidic acid (PA or 1,2-diacyl-sn-glycerol 3-phosphate) by esterifying an acyl-group to the sn-2 position of the glycerol backbone. PA is then transferred to the inner mitochondrial membrane to continue cardiolipin synthesis. Fourth, magnesium-dependent phosphatidate cytidylyltransferase catalyzes the conversion of PA into CDP-diacylglycerol. Fifth, CDP-diacylglycerol--glycerol-3-phosphate 3-phosphatidyltransferase synthesizes phosphatidylglycerophosphate (PGP). Sixth, phosphatidylglycerophosphatase and protein-tyrosine phosphatase dephosphorylates PGP to form phosphatidylglycerol (PG). Last, cardiolipin synthase catalyzes the synthesis of cardiolipin by transferring a phosphatidyl group from a second CDP-diacylglycerol to PG. It requires a divalent metal cation cofactor.

Proteins
Glycerol-3-phosphate acyltransferase 1, mitochondrial (Gpam, Q61586); Phosphatidylglycerophosphatase and protein-tyrosine phosphatase 1 (Ptpmt1, Q66GT5); CDP-diacylglycerol--glycerol-3-phosphate 3-phosphatidyltransferase, mitochondrial (Pgs1, Q8BHF7); Phosphatidate cytidylyltransferase 2 (Cds2, Q99L43); 1-acyl-sn-glycerol-3-phosphate acyltransferase epsilon (Agpat5, Q9D1E8); Cardiolipin synthase (CMP-forming) (Crls1, Q80ZM8); Glycerol-3-phosphate dehydrogenase [NAD(+)], cytoplasmic (Gpd1, P13707)

Metabolites
CDP-DG(18:0/16:1(9Z)); CDP-DG(18:1(11Z)/18:1(9Z)); CL(18:0/16:1(9Z)/18:1(11Z)/18:1(9Z)); Coenzyme A; Cytidine monophosphate; Cytidine triphosphate; Dihydroxyacetone phosphate; Glycerol 3-phosphate; Hydrogen Ion; LPA(18:0/0:0); NAD; NADH; PA(18:0/16:1(9Z)); PG(18:0/16:1(9Z)); PGP(18:0/16:1(9Z)); Palmitoleyl-CoA; Phosphate; Pyrophosphate; Stearoyl-CoA; Water

Reactions and transport
1. NADH + Dihydroxyacetone phosphate + Hydrogen Ion => NAD + Glycerol 3-phosphate; catalyst: Glycerol-3-phosphate dehydrogenase [NAD(+)], cytoplasmic (Gpd1)
2. Stearoyl-CoA + Glycerol 3-phosphate => Coenzyme A + LPA(18:0/0:0); catalyst: Glycerol-3-phosphate acyltransferase 1, mitochondrial (Gpam)
3. LPA(18:0/0:0) + Palmitoleyl-CoA => Coenzyme A + PA(18:0/16:1(9Z)); catalyst: 1-acyl-sn-glycerol-3-phosphate acyltransferase epsilon (Agpat5)
4. Transport: PA(18:0/16:1(9Z)) [Mitochondrial Outer Membrane] => PA(18:0/16:1(9Z)) [Mitochondrial Inner Membrane]
5. Cytidine triphosphate + PA(18:0/16:1(9Z)) => Pyrophosphate + CDP-DG(18:0/16:1(9Z)); catalyst: Phosphatidate cytidylyltransferase 2 (Cds2); EC 2.7.7.41
6. CDP-DG(18:0/16:1(9Z)) + Glycerol 3-phosphate => Cytidine monophosphate + PGP(18:0/16:1(9Z)); catalyst: CDP-diacylglycerol--glycerol-3-phosphate 3-phosphatidyltransferase, mitochondrial (Pgs1); EC 2.7.8.5
7. Water + PGP(18:0/16:1(9Z)) => PG(18:0/16:1(9Z)) + Phosphate; catalyst: Phosphatidylglycerophosphatase and protein-tyrosine phosphatase 1 (Ptpmt1)
8. PG(18:0/16:1(9Z)) + CDP-DG(18:1(11Z)/18:1(9Z)) => Cytidine monophosphate + CL(18:0/16:1(9Z)/18:1(11Z)/18:1(9Z)); catalyst: Cardiolipin synthase (CMP-forming) (Crls1)

Linked pathways
Glycolysis via Dihydroxyacetone phosphate